Lactobacillus ruminis ATCC 27782 (Tjmoutinho/Lactobacillus): Histidine metabolism
Organism: Ligilactobacillus ruminis ATCC 27782
13 reactions and 12 genes.
The model file names no subsystems; reactions are grouped by the subsystem or pathway that their identifiers have in BiGG, VMH, KEGG or MetaCyc, so a group may be only a fragment of its pathway.

1. 5-Amino-2-oxopentanoate:2-oxoglutarate aminotransferase, EC 2.6.1.9
   2-Oxoglutarate + L-histidinol-phosphate <=> L-Glutamate + imidazole acetol-phosphate  (cytosol)
   Genes: 1069534_._5_._peg_._739

2. N-Formimino-L-glutamate formiminohydrolase, EC 3.5.3.8
   L-Glutamate + Formamide => H2O + N-Formimino-L-glutamate  (cytosol)
   Genes: 1069534_._5_._peg_._1214

3. 5-Formiminotetrahydrofolate:L-glutamate N-formiminotransferase, EC 2.1.2.5
   L-Glutamate + 5-Formiminotetrahydrofolate <=> Tetrahydrofolate + N-Formimino-L-glutamate  (cytosol)
   Genes: 1069534_._5_._peg_._1313

4. 1-(5-phospho-D-ribosyl)-ATP:diphosphate phospho-alpha-D-ribosyl-transferase, EC 2.4.2.17
   ATP + PRPP => PPi + H+ + Phosphoribosyl-ATP  (cytosol)
   Genes: 1069534_._5_._peg_._730

5. Phosphoribosyl-ATP pyrophosphohydrolase, EC 3.6.1.31
   H2O + Phosphoribosyl-ATP => PPi + 2 H+ + Phosphoribosyl-AMP  (cytosol)
   Genes: 1069534_._5_._peg_._737 and 1069534_._5_._peg_._738

6. 1-(5-phospho-D-ribosyl)-AMP 1,6-hydrolase, EC 3.5.4.19
   H2O + Phosphoribosyl-AMP <=> phosphoribosylformiminoaicar-phosphate  (cytosol)
   Genes: 1069534_._5_._peg_._737 and 1069534_._5_._peg_._738

7. N-(5'-Phospho-D-ribosylformimino)-5-amino-1- (5''-phospho-D-ribosyl)-4-imidazolecarboxamide ketol-isomerase, EC 5.3.1.16
   H+ + phosphoribosylformiminoaicar-phosphate <=> phosphoribulosylformimino-AICAR-phosphate  (cytosol)
   Genes: 1069534_._5_._peg_._735

8. Imidazole-glycerol-3-phosphate synthase, EC 2.4.2.-, 4.1.3.-, 4.3.2.10
   L-Glutamine + phosphoribulosylformimino-AICAR-phosphate => L-Glutamate + 2 H+ + D-erythro-imidazol-glycerol-phosphate + AICAR  (cytosol)
   Genes: 1069534_._5_._peg_._736

9. D-erythro-1-(Imidazol-4-yl)glycerol 3-phosphate hydro-lyase, EC 4.2.1.19
   D-erythro-imidazol-glycerol-phosphate => H2O + imidazole acetol-phosphate  (cytosol)
   Genes: 1069534_._5_._peg_._733

10. L-Histidinol-phosphate phosphohydrolase, EC 3.1.3.15
   H2O + L-histidinol-phosphate => Phosphate + L-Histidinol  (cytosol)
   Genes: 1069534_._5_._peg_._729

11. L-Histidinol:NAD+ oxidoreductase, EC 1.1.1.23
   NAD + L-Histidinol <=> NADH + H+ + L-Histidinal  (cytosol)
   Genes: 1069534_._5_._peg_._732 or 1069534_._5_._peg_._732

12. L-Histidinal:NAD+ oxidoreductase, EC 1.1.1.23
   H2O + NAD + L-Histidinal => NADH + 2 H+ + L-Histidine  (cytosol)
   Genes: 1069534_._5_._peg_._732 or 1069534_._5_._peg_._732

13. N-Formyl-L-aspartate amidohydrolase, EC 3.5.1.15, 3.5.1.8
   H2O + N-Formyl-L-aspartate <=> L-Aspartate + Formate  (cytosol)
   Genes: 1069534_._5_._peg_._310

Genes: 1069534_._5_._peg_._739, 1069534_._5_._peg_._730, 1069534_._5_._peg_._729, 1069534_._5_._peg_._732, 1069534_._5_._peg_._737, 1069534_._5_._peg_._738, 1069534_._5_._peg_._735, 1069534_._5_._peg_._310, 1069534_._5_._peg_._736, 1069534_._5_._peg_._1214, 1069534_._5_._peg_._733, 1069534_._5_._peg_._1313